flavin biosynthesis I (bacteria and plants) in Nostoc punctiforme
Subsystem of Nostoc-punctiforme (paromita98/RECONSTRUCTION-OF-GENOME-SCALE-METABOLIC-MODEL), a genome-scale metabolic model of Nostoc punctiforme. It holds 10 reactions and 3 genes.

- 3 H2O + GTP => PPi + 3 H+ + Formate + 2,5-Diamino-6-(5'-phosphoribosylamino)-4-pyrimidineone in the cytosol. GTP 7,8-8,9-dihydrolase (diphosphate-forming) (EC 3.5.4.25), encoded by NC_010628_1_4406030_4404459. KEGG R00425; MetaNetX MNXR100455.
- H2O + H+ + 2,5-Diamino-6-(5'-phosphoribosylamino)-4-pyrimidineone => NH3 + 5-Amino-6--5-phosphoribosylaminouracil in the cytosol. 2,5-Diamino-6-hydroxy-4-(5-phosphoribosylamino)-pyrimidine 2-aminohydrolase (EC 3.5.4.26), encoded by NC_010628_1_15117_16202. KEGG R03459; MetaNetX MNXR97435.
- NADP + 5-Amino-6--5-phosphoribitylaminouracil <=> H+ + NADPH + 5-Amino-6--5-phosphoribosylaminouracil in the cytosol. 5-amino-6-(5-phosphoribitylamino)uracil:NADP+ 1'-oxidoreductase (EC 1.1.1.193), encoded by NC_010628_1_15117_16202. KEGG R03458; MetaNetX MNXR95898.
- D-Ribulose5-phosphate => H+ + Formate + 3-4-dihydroxy-2-butanone4-phosphate in the cytosol. D-ribulose 5-phosphate formate-lyase (L-3,4-dihydroxybutan-2-one 4-phosphate-forming) (EC 4.1.99.12), encoded by NC_010628_1_4406030_4404459. KEGG R07281; MetaNetX MNXR97178.
- 4--1-D-Ribitylamino-5-aminouracil + 3-4-dihydroxy-2-butanone4-phosphate <=> 2 H2O + Phosphate + H+ + 6-7-Dimethyl-8--1-D-ribityllumazine in the cytosol. 5-amino-6-(D-ribitylamino)uracil butanedionetransferase (EC 2.5.1.78), no gene assigned. KEGG R04457; MetaNetX MNXR97501.
- H+ + 2 6-7-Dimethyl-8--1-D-ribityllumazine => Riboflavin + 4--1-D-Ribitylamino-5-aminouracil in the cytosol. 6,7-Dimethyl-8-(1-D-ribityl)lumazine:6,7-dimethyl-8-(1-D-ribityl)lumazine 2,3-butanediyltransferase (EC 2.5.1.9), no gene assigned. KEGG R00066; MetaNetX MNXR103430.
- Riboflavin + ATP => H+ + ADP + FMN in the cytosol. ATP:riboflavin 5'-phosphotransferase (EC 2.7.1.26), encoded by NC_010628_1_1114615_1115487. KEGG R00549; MetaNetX MNXR103429.
- ATP + FMN <=> PPi + FAD in the cytosol. ATP:FMN adenylyltransferase (EC 2.7.7.2), encoded by NC_010628_1_1114615_1115487. KEGG R00161; MetaNetX MNXR95501.
- H2O + H+ + 2,5-diamino-6-ribitylamino-4(3H)-pyrimidinone 5'-phosphate => NH3 + 5-Amino-6--5-phosphoribitylaminouracil in the cytosol. 2,5-diamino-6-ribitylamino-4(3H)-pyrimidinone 5'-phosphate deaminase (EC 3.5.4.26), encoded by NC_010628_1_15117_16202. KEGG R09377; MetaNetX MNXR112805.
- H2O + 5-Amino-6--5-phosphoribitylaminouracil => Phosphate + 4--1-D-Ribitylamino-5-aminouracil in the cytosol. pyrimidine phosphatase (EC 3.1.3.104), no gene assigned. KEGG R07280; MetaNetX MNXR96145.